SRR9205538.asm1 (Gibbons-Lab/2021_microbiome_course_data): Transport, extracellular
Organism: an organism or community that the file does not name
34 reactions and 20 genes.
The model file names no subsystems; reactions are grouped by the subsystem or pathway that their identifiers have in BiGG, VMH, KEGG or MetaCyc, so a group may be only a fragment of its pathway.

reaction | equation | compartment | EC | gene rule | PMID
Acetaldehyde reversible transport | Acetaldehyde [extracellular space] <-> Acetaldehyde [cytosol] | several | - | none (spontaneous) | -
Transport of N-Acetyl-L-Glutamate, Diffusion | N-Acetyl-L-glutamate [cytosol] <-> N-Acetyl-L-glutamate [extracellular space] | several | - | - | -
N-acetyl-D-mannosamine transport via PTS | N-Acetyl-D-mannosamine [extracellular space] + Phosphoenolpyruvate [cytosol] -> N-Acetyl-D-mannosamine 6-phosphate [cytosol] + Pyruvate [cytosol] | several | - | k141_61_62 | -
2 oxoglutarate reversible transport via symport | 2-Oxoglutarate [extracellular space] + H+ [extracellular space] -> 2-Oxoglutarate [cytosol] + H+ [cytosol] | several | - | k141_63_203 | -
L alanine reversible transport via proton symport | L-Alanine [extracellular space] + H+ [extracellular space] -> L-Alanine [cytosol] + H+ [cytosol] | several | - | k141_57_233 | -
Alanine-Sodium symporter | L-Alanine [extracellular space] + Sodium [extracellular space] -> L-Alanine [cytosol] + Sodium [cytosol] | several | - | k141_57_233 or k141_57_315 | -
L-asparagine transport in via sodium symport | L-Asparagine [extracellular space] + Sodium [extracellular space] -> L-Asparagine [cytosol] + Sodium [cytosol] | several | - | k141_57_315 | -
Benzoate transport (diffusion) | Benzoate [extracellular space] <-> Benzoate [cytosol] | several | - | none (spontaneous) | -
CAATPS | ATP [cytosol] + 2 Calcium [cytosol] + H2O [cytosol] -> ADP [cytosol] + 2 Calcium [extracellular space] + H+ [extracellular space] + Phosphate [cytosol] | several | - | k141_35_214 | -
CO2 transporter via diffusion | CO2 [extracellular space] <-> CO2 [cytosol] | several | - | k141_63_77 (can also be spontaneous) | -
Iron  II  transport | Fe2+ [extracellular space] -> Fe2+ [cytosol] | several | - | k141_12_86 or k141_60_34 or k141_60_446 or k141_61_44 | -
Formate transport via diffusion | Formate [cytosol] -> Formate [extracellular space] | several | - | k141_27_169 | -
Glycoaldehydye reversible transport | Glycolaldehyde [extracellular space] <-> Glycolaldehyde [cytosol] | several | - | - | -
Glyceraldehyde facilitated diffusion | D-Glyceraldehyde [extracellular space] <-> D-Glyceraldehyde [cytosol] | several | - | k141_63_77 | -
Glycerol transport via channel | Glycerol [cytosol] <-> Glycerol [extracellular space] | several | - | k141_63_77 | -
Glycine reversible transport via proton symport | Glycine [extracellular space] + H+ [extracellular space] -> Glycine [cytosol] + H+ [cytosol] | several | - | k141_57_233 | -
Glycine transport via sodium symport | Glycine [extracellular space] + Sodium [extracellular space] -> Glycine [cytosol] + Sodium [cytosol] | several | - | k141_57_233 or k141_57_315 | -
Guanine transport | Guanine [extracellular space] <-> Guanine [cytosol] | several | - | k141_63_33 | -
H2O transport via diffusion | H2O [extracellular space] <-> H2O [cytosol] | several | - | k141_63_77 (can also be spontaneous) | -
Lactose transport via proton symport | H+ [extracellular space] + Lactose [extracellular space] -> H+ [cytosol] + Lactose [cytosol] | several | - | - | -
D mannose transport in via proton symport | H+ [extracellular space] + D-Mannose [extracellular space] -> H+ [cytosol] + D-Mannose [cytosol] | several | - | k141_2_19 or k141_57_205 | -
Melibiose transport in via symport | H+ [extracellular space] + Melibiose [extracellular space] -> H+ [cytosol] + Melibiose [cytosol] | several | - | - | -
Nicotinic acid transport | Nicotinate [extracellular space] <-> Nicotinate [cytosol] | several | - | - | -
Sodium proton antiporter  HNA is 11 | H+ [extracellular space] + Sodium [cytosol] -> H+ [cytosol] + Sodium [extracellular space] | several | - | k141_35_143 or k141_35_180 or k141_49_19 or k141_57_464 | -
Nicotinamide acid uptake | Nicotinamide [extracellular space] <-> Nicotinamide [cytosol] | several | - | - | -
Ammonia reversible transport | Ammonium [extracellular space] <-> Ammonium [cytosol] | several | - | k141_63_77 | -
NO transport (diffusion) | Nitric oxide [extracellular space] <-> Nitric oxide [cytosol] | several | - | - | -
Octadecenoate  n C181  transport in via uniport | Octadecenoate (n-C18:1) [extracellular space] <-> Octadecenoate (n-C18:1) [cytosol] | several | - | - | -
Heme transport | Protoheme [extracellular space] <-> Protoheme [cytosol] | several | - | - | -
Phosphate reversible transport via symport | H+ [extracellular space] + Phosphate [extracellular space] -> H+ [cytosol] + Phosphate [cytosol] | several | - | k141_57_238 | -
Spermidine transport in via proton antiport | H+ [extracellular space] + Spermidine [cytosol] -> H+ [cytosol] + Spermidine [extracellular space] | several | - | k141_60_176 | -
Thymine reversible transport via facilated diffusion | Thymine [extracellular space] <-> Thymine [cytosol] | several | - | k141_63_33 | -
Uracil transport via facilated diffusion | Uracil [extracellular space] <-> Uracil [cytosol] | several | - | k141_63_33 | -
Urea transport via facilitate diffusion | Urea [extracellular space] <-> Urea [cytosol] | several | - | - | -

Genes: k141_61_62, k141_63_203, k141_57_233, k141_57_315, k141_35_214, k141_63_77, k141_12_86, k141_60_34, k141_60_446, k141_61_44, k141_27_169, k141_63_33, k141_2_19, k141_57_205, k141_35_143, k141_35_180, k141_49_19, k141_57_464, k141_57_238, k141_60_176